Pathway: Homologous recombination - Streptococcus agalactiae ILRI112
KEGG pathway sagr03440
Organism: Streptococcus agalactiae ILRI112 (Prokaryotes > Bacteria > Bacilli > Streptococcus)
Projected from a reference pathway through KEGG orthologs, so not all of it need apply to this organism.
Class: Genetic Information Processing > Replication and repair

## Genes
- SAIL_13250: Single-stranded-DNA-specific exonuclease RecJ [K07462; EC 3.1.-.-]
- SAIL_17690: Single-stranded DNA-binding protein [K03111]
- SAIL_17700: Single-stranded DNA-binding protein [K03111]
- SAIL_2480: FIG107367: tRNA-binding protein [K03111]
- SAIL_21510: DNA recombination and repair protein RecF [K03629]
- SAIL_530: DNA recombination and repair protein RecO [K03584]
- SAIL_9100: Recombination protein RecR [K06187]
- SAIL_20970: RecA protein [K03553]
- SAIL_4710: DNA polymerase I [K02335; EC 2.7.7.7]
- SAIL_21000: Holliday junction DNA helicase RuvA [K03550]
- SAIL_860: Holliday junction DNA helicase RuvB [K03551; EC 5.6.2.4]
- SAIL_17370: ATP-dependent DNA helicase RecG [K03655; EC 5.6.2.4]
- SAIL_7900: ATP-dependent DNA helicase recG [K03655; EC 5.6.2.4]
- SAIL_17820: RecD-like DNA helicase YrrC [K03581; EC 3.1.11.5]
- SAIL_10570: DNA polymerase III alpha subunit [K02337; EC 2.7.7.7]
- SAIL_19280: DNA polymerase III polC-type [K03763; EC 2.7.7.7]
- SAIL_20: DNA polymerase III beta subunit [K02338; EC 2.7.7.7]
- SAIL_9730: DNA polymerase III subunits gamma and tau [K02343; EC 2.7.7.7]
- SAIL_9330: DNA polymerase III delta subunit [K02340; EC 2.7.7.7]
- SAIL_16280: DNA polymerase III delta prime subunit [K02341; EC 2.7.7.7]
- SAIL_18090: DNA polymerase III epsilon subunit [K02342; EC 2.7.7.7]
- SAIL_3880: Helicase PriA essential for oriC/DnaA-independent DNA replication [K04066; EC 5.6.2.4]
